Pathway: Protein export - Curtobacterium sp. TC1
KEGG pathway curo03060
Organism: Curtobacterium sp. TC1 (Prokaryotes > Bacteria > Actinomycetota > Curtobacterium)
Derived from the reference map by orthology, which does not show that the pathway is active here.
Only part of this genome's gene assignments is listed here.
Class: Genetic Information Processing > Folding, sorting and degradation

[Genes]
* secG (KZI27_11680): preprotein translocase subunit SecG [K03075]
